One subsystem of irreversible_cochliobolus_maize_leaf_community (niazchebuet/mazie_CH), a genome-scale metabolic model of an organism or community that the file does not name: 25 reactions and 6 genes.
The model file names no subsystems; reactions are grouped by the subsystem or pathway that their identifiers have in BiGG, VMH, KEGG or MetaCyc, so a group may be only a fragment of its pathway.

reaction | equation | compartment | EC | gene rule | PMID
2,3,4,5-Tetrahydrodipicolinate NAD+ oxidoreductase | H+ + NADH + 2-3-Dihydrodipicolinate -> 2,3,4,5-Tetrahydrodipicolinate + NAD | compartment p | - | GRMZM2G044247 | -
Succinyl-CoA 2,3,4,5-tetrahydropyridine-2,6-dicarboxylate N-succinyltransferase | H2O + Suc-CoA + 2,3,4,5-Tetrahydrodipicolinate -> N-Succinyl-2-L-Amino-6-Oxoheptanedioate + CoA | compartment p | - | - | -
N-Succinyl-L-2,6-diaminoheptanedioate 2-oxoglutarate amino-transferase (rev) | Glt + N-Succinyl-2-L-Amino-6-Oxoheptanedioate -> 2-Ketoglutarate + N-Succinyl-Ll-2,6-Diaminoheptanedioate | compartment p | - | - | -
N-Succinyl-L-2,6-diaminoheptanedioate 2-oxoglutarate amino-transferase (fwd) | 2-Ketoglutarate + N-Succinyl-Ll-2,6-Diaminoheptanedioate -> Glt + N-Succinyl-2-L-Amino-6-Oxoheptanedioate | compartment p | - | - | -
N-Succinyl-LL-2,6-diaminoheptanedioate amidohydrolase | N-Succinyl-Ll-2,6-Diaminoheptanedioate + H2O -> Ll-2,6-Diaminoheptanedioate + Suc | compartment p | - | - | -
LL-2,6-Diaminoheptanedioate 2-epimerase | Ll-2,6-Diaminoheptanedioate -> Meso-2,6-Diaminoheptanedioate | compartment p | - | GRMZM2G130332 | -
meso-2,6-diaminoheptanedioate carboxy-lyase (L-lysine-forming) | Meso-2,6-Diaminoheptanedioate -> L-Lysine + CO2 | compartment p | - | GRMZM2G020446 | -
2,3,4,5-Tetrahydrodipicolinate NAD+ oxidoreductase | 2-3-Dihydrodipicolinate + H+ + NADH -> 2,3,4,5-Tetrahydrodipicolinate + NAD | d | - | GRMZM2G044247 | -
2,3,4,5-Tetrahydrodipicolinate NAD+ oxidoreductase | NADH + H+ + 2-3-Dihydrodipicolinate -> 2,3,4,5-Tetrahydrodipicolinate + NAD | q | - | GRMZM2G044247 | -
Succinyl-CoA 2,3,4,5-tetrahydropyridine-2,6-dicarboxylate N-succinyltransferase | H2O + Suc-CoA + 2,3,4,5-Tetrahydrodipicolinate -> N-Succinyl-2-L-Amino-6-Oxoheptanedioate + CoA | q | - | - | -
N-Succinyl-L-2,6-diaminoheptanedioate 2-oxoglutarate amino-transferase (rev) | Glt + N-Succinyl-2-L-Amino-6-Oxoheptanedioate -> 2-Ketoglutarate + N-Succinyl-Ll-2,6-Diaminoheptanedioate | q | - | - | -
N6-(L-1,3-Dicarboxypropyl)-L-lysine NAD+ oxidoreductase (L-lysine-forming) | NADH + H+ + 2-Ketoglutarate + L-Lysine -> N6-(L-1,3-Dicarboxypropyl)-L-Lysine + H2O + NAD | q | - | GRMZM2G181362 | -
N-Succinyl-L-2,6-diaminoheptanedioate 2-oxoglutarate amino-transferase (fwd) | 2-Ketoglutarate + N-Succinyl-Ll-2,6-Diaminoheptanedioate -> Glt + N-Succinyl-2-L-Amino-6-Oxoheptanedioate | q | - | - | -
LL-2,6-diaminoheptanedioate 2-oxoglutarate aminotransferase (rev) | H2O + Glt + 2,3,4,5-Tetrahydrodipicolinate -> 2-Ketoglutarate + Ll-2,6-Diaminoheptanedioate | q | - | GRMZM2G010328 | -
LL-2,6-diaminoheptanedioate 2-oxoglutarate aminotransferase (fwd) | 2-Ketoglutarate + Ll-2,6-Diaminoheptanedioate -> H2O + Glt + 2,3,4,5-Tetrahydrodipicolinate | q | - | GRMZM2G010328 | -
LL-2,6-Diaminoheptanedioate 2-epimerase | Ll-2,6-Diaminoheptanedioate -> Meso-2,6-Diaminoheptanedioate | q | - | GRMZM2G130332 | -
meso-2,6-diaminoheptanedioate carboxy-lyase (L-lysine-forming) | Meso-2,6-Diaminoheptanedioate -> CO2 + L-Lysine | q | - | GRMZM2G020446 | -
N-Succinyl-LL-2,6-diaminoheptanedioate amidohydrolase | N-Succinyl-Ll-2,6-Diaminoheptanedioate + H2O -> Ll-2,6-Diaminoheptanedioate + Suc | q | - | - | -
2,3,4,5-Tetrahydrodipicolinate NADP+ oxidoreductase | H+ + NADPH + 2-3-Dihydrodipicolinate -> NADP + 2,3,4,5-Tetrahydrodipicolinate | d | - | GRMZM2G044247 | -
N6-(L-1,3-Dicarboxypropyl)-L-lysine NAD+ oxidoreductase (L-lysine-forming) | 2-Ketoglutarate + L-Lysine + H+ + NADH -> N6-(L-1,3-Dicarboxypropyl)-L-Lysine + H2O + NAD | cytosol | - | GRMZM2G181362 | -
N6-(L-1,3-Dicarboxypropyl)-L-lysine NAD+ oxidoreductase (L-lysine-forming) | 2-Ketoglutarate + L-Lysine + H+ + NADH -> N6-(L-1,3-Dicarboxypropyl)-L-Lysine + H2O + NAD | d | - | GRMZM2G181362 | -
L-2-aminoadipate 2-oxoglutarate aminotransferase (fwd) | 2-Ketoglutarate + L-2-Aminoadipate -> 2-Oxoadipate + Glt | cytosol | - | GRMZM2G412604 | -
L-2-aminoadipate 2-oxoglutarate aminotransferase (rev) | 2-Oxoadipate + Glt -> 2-Ketoglutarate + L-2-Aminoadipate | cytosol | - | GRMZM2G412604 | -
L-2-aminoadipate 2-oxoglutarate aminotransferase (fwd) | 2-Ketoglutarate + L-2-Aminoadipate -> 2-Oxoadipate + Glt | d | - | GRMZM2G412604 | -
L-2-aminoadipate 2-oxoglutarate aminotransferase (rev) | 2-Oxoadipate + Glt -> 2-Ketoglutarate + L-2-Aminoadipate | d | - | GRMZM2G412604 | -

Genes: GRMZM2G020446, GRMZM2G181362, GRMZM2G130332, GRMZM2G044247, GRMZM2G412604, GRMZM2G010328

Subsystem: Lysine biosynthesis